PlantCoreMetabolism v1.3.0 (cropsinsilico/tissue-specific-FBA-models): Rubiscoshunt
Organism: an organism or community that the file does not name
14 reactions and 90 genes.

- RIBULOSE-5P <=> XYLULOSE-5-PHOSPHATE in the cytoplasm. RIBULP3EPIM-RXN:ribulose phosphate 3-epimerase (EC 5.1.3.1), encoded by Glyma.19G088400 or Glyma.05G025300 or Glyma.17G101700 or Glyma.16G059000.
- 3-Phosphoglycerate <=> 2-PG in the cytoplasm. 3PGAREARR-RXN:Phosphoglycerate mutase (EC 5.4.2.1), encoded by Glyma.18G279400 or Glyma.18G219100 or Glyma.09G270500.
- 2-PG <=> H2O + PHOSPHO-ENOL-PYRUVATE in the cytoplasm. 2PGADEHYDRAT-RXN:Phosphopyruvate hydratase (EC 4.2.1.11), encoded by Glyma.09G153900 or Glyma.04G157000 or Glyma.15G207600 or Glyma.19G068500 or Glyma.06G208200 or Glyma.14G009600 or Glyma.15G235300 or Glyma.19G190900 or Glyma.03G190500 or Glyma.16G204600 or Glyma.04G173400 or Glyma.02G304200 or Glyma.04G144300.
- 0.5 aADP + 0.5 ADP + 0.85 H+ + PHOSPHO-ENOL-PYRUVATE => Pyruvate + 0.65 ATP + 0.35 aATP in the cytoplasm. PEPDEPHOS-RXN:Pyruvate kinase (EC 2.7.1.40), encoded by Glyma.10G201100 or Glyma.20G164500 or Glyma.19G190100 or Glyma.20G136200 or Glyma.16G152300 or Glyma.20G211200 or Glyma.08G226500 or Glyma.11G041900 or Glyma.05G095000 or Glyma.19G000700 or Glyma.10G141600 or Glyma.20G189300 or Glyma.20G024800 or Glyma.12G072800 or Glyma.16G173100 or Glyma.13G149800 or Glyma.02G165000 or Glyma.02G071100 or Glyma.10G178900 or Glyma.02G071000 or Glyma.10G227800 or Glyma.01G200200 or Glyma.03G189700 or Glyma.05G098000 or Glyma.09G126300 or Glyma.10G255100 or Glyma.02G165300 or Glyma.05G000700 or Glyma.13G061000 or Glyma.10G065000 or Glyma.07G224800.
- H2O + D-RIBULOSE-15-P2 + CARBON-DIOXIDE => 2 3-Phosphoglycerate + 2 H+ in the plastid. RIBULOSE-BISPHOSPHATE-CARBOXYLASE-RXN:Ribulose-bisphosphate carboxylase (EC 4.1.1.39), encoded by Glyma.13G046200 or Glyma.18G182300 or Glyma.14G089500 or Glyma.19G046600 or Glyma.19G046800 or Glyma.19G046900 or Glyma.18G296900 or Glyma.12G061600 or Glyma.13G097100 or Glyma.19G047000 or Glyma.18G182200 or Glyma.08G365300.
- 3-Phosphoglycerate <=> 2-PG in the plastid. 3PGAREARR-RXN:Phosphoglycerate mutase (EC 5.4.2.1), encoded by Glyma.18G279400 or Glyma.18G219100 or Glyma.09G270500.
- 2-PG <=> PHOSPHO-ENOL-PYRUVATE + H2O in the plastid. 2PGADEHYDRAT-RXN:Phosphopyruvate hydratase (EC 4.2.1.11), encoded by Glyma.09G153900 or Glyma.04G157000 or Glyma.15G207600 or Glyma.19G068500 or Glyma.06G208200 or Glyma.14G009600 or Glyma.15G235300 or Glyma.19G190900 or Glyma.03G190500 or Glyma.16G204600 or Glyma.04G173400 or Glyma.02G304200 or Glyma.04G144300.
- 0.9 H+ + 0.8 ADP + PHOSPHO-ENOL-PYRUVATE + 0.2 aADP => 0.1 aATP + 0.9 ATP + Pyruvate in the plastid. PEPDEPHOS-RXN:Pyruvate kinase (EC 2.7.1.40), encoded by Glyma.10G201100 or Glyma.20G164500 or Glyma.19G190100 or Glyma.20G136200 or Glyma.16G152300 or Glyma.20G211200 or Glyma.08G226500 or Glyma.11G041900 or Glyma.05G095000 or Glyma.19G000700 or Glyma.10G141600 or Glyma.20G189300 or Glyma.20G024800 or Glyma.12G072800 or Glyma.16G173100 or Glyma.13G149800 or Glyma.02G165000 or Glyma.02G071100 or Glyma.10G178900 or Glyma.02G071000 or Glyma.10G227800 or Glyma.01G200200 or Glyma.03G189700 or Glyma.05G098000 or Glyma.09G126300 or Glyma.10G255100 or Glyma.02G165300 or Glyma.05G000700 or Glyma.13G061000 or Glyma.10G065000 or Glyma.07G224800.
- 0.9 ATP + RIBULOSE-5P + 0.1 aATP => 0.2 aADP + 0.9 H+ + 0.8 ADP + D-RIBULOSE-15-P2 in the plastid. PHOSPHORIBULOKINASE-RXN:Phosphoribulokinase (EC 2.7.1.19), encoded by Glyma.09G210900 or Glyma.01G010200.
- D-SEDOHEPTULOSE-7-P + Glyceraldehyde3-phosphate <=> RIBOSE_5P + XYLULOSE-5-PHOSPHATE in the plastid. 1TRANSKETO-RXN:Transketolase (EC 2.2.1.1), encoded by Glyma.03G027500 or Glyma.10G293500 or Glyma.20G243500 or Glyma.11G118700 or Glyma.01G120200.
- RIBOSE_5P <=> RIBULOSE-5P in the plastid. RIB5PISOM-RXN:Ribose 5-phosphate epimerase (EC 5.3.1.6), encoded by Glyma.03G246300 or Glyma.15G136200 or Glyma.09G030500 or Glyma.08G214700 or Glyma.19G243000 or Glyma.10G265400 or Glyma.20G125200 or Glyma.19G243800.
- RIBULOSE-5P <=> XYLULOSE-5-PHOSPHATE in the plastid. RIBULP3EPIM-RXN:ribulose phosphate 3-epimerase (EC 5.1.3.1), encoded by Glyma.19G088400 or Glyma.05G025300 or Glyma.17G101700 or Glyma.16G059000.
- XYLULOSE-5-PHOSPHATE + ERYTHROSE-4P <=> FRUCTOSE-6P + Glyceraldehyde3-phosphate in the plastid. 2TRANSKETO-RXN:Transketolase (EC 2.2.1.1), no gene assigned.
- Glyceraldehyde3-phosphate + D-SEDOHEPTULOSE-7-P <=> FRUCTOSE-6P + ERYTHROSE-4P in the plastid. TRANSALDOL-RXN:Transaldolase (EC 2.2.1.2), encoded by Glyma.08G362900 or Glyma.17G138600 or Glyma.18G139200 or Glyma.05G199800 or Glyma.18G299100 or Glyma.03G072600 or Glyma.02G189100 or Glyma.05G056400 or Glyma.15G205300 or Glyma.08G277700 or Glyma.20G243500 or Glyma.13G043400 or Glyma.08G007300 or Glyma.10G293500.

Genes: Glyma.13G046200, Glyma.18G182300, Glyma.14G089500, Glyma.19G046600, Glyma.19G046800, Glyma.19G046900, Glyma.18G296900, Glyma.12G061600, Glyma.13G097100, Glyma.19G047000, Glyma.18G182200, Glyma.08G365300, Glyma.18G279400, Glyma.18G219100, Glyma.09G270500, Glyma.03G027500, Glyma.10G293500, Glyma.20G243500, Glyma.11G118700, Glyma.01G120200, Glyma.19G088400, Glyma.05G025300, Glyma.17G101700, Glyma.16G059000, Glyma.10G201100, Glyma.20G164500, Glyma.19G190100, Glyma.20G136200, Glyma.16G152300, Glyma.20G211200, Glyma.08G226500, Glyma.11G041900, Glyma.05G095000, Glyma.19G000700, Glyma.10G141600, Glyma.20G189300, Glyma.20G024800, Glyma.12G072800, Glyma.16G173100, Glyma.13G149800, Glyma.02G165000, Glyma.02G071100, Glyma.10G178900, Glyma.02G071000, Glyma.10G227800, Glyma.01G200200, Glyma.03G189700, Glyma.05G098000, Glyma.09G126300, Glyma.10G255100, Glyma.02G165300, Glyma.05G000700, Glyma.13G061000, Glyma.10G065000, Glyma.07G224800, Glyma.08G362900, Glyma.17G138600, Glyma.18G139200, Glyma.05G199800, Glyma.18G299100, Glyma.03G072600, Glyma.02G189100, Glyma.05G056400, Glyma.15G205300, Glyma.08G277700, Glyma.13G043400, Glyma.08G007300, Glyma.09G210900, Glyma.01G010200, Glyma.09G153900, Glyma.04G157000, Glyma.15G207600, Glyma.19G068500, Glyma.06G208200, Glyma.14G009600, Glyma.15G235300, Glyma.19G190900, Glyma.03G190500, Glyma.16G204600, Glyma.04G173400, Glyma.02G304200, Glyma.04G144300, Glyma.03G246300, Glyma.15G136200, Glyma.09G030500, Glyma.08G214700, Glyma.19G243000, Glyma.10G265400, Glyma.20G125200, Glyma.19G243800